Pathway: Fatty acid biosynthesis - Klebsiella sp. MPUS7
KEGG pathway klp00061
Organism: Klebsiella sp. MPUS7 (Prokaryotes > Bacteria > Enterobacteria > Klebsiella)
The steps and any description are KEGG's general ones. This genome's genes are matched to them by orthology.
Only part of this genome's gene assignments is listed here.
Class: Metabolism > Lipid metabolism

Fatty acid biosynthesis, elongation (module M00083, complete in this genome):
1) Acetyl-[acyl-carrier protein] + Malonyl-[acyl-carrier protein] => Acetoacetyl-[acp]. Acetyl-[acyl-carrier protein] + Malonyl-[acyl-carrier protein] <=> Acetoacetyl-[acp] + CO2 + Acyl-carrier protein (R04355, EC 2.3.1.41). Catalysed by 3-oxoacyl-[acyl-carrier-protein] synthase I: fabB (GUC22_07220).
2) Acetoacetyl-[acp] <=> (3R)-3-Hydroxybutanoyl-[acyl-carrier protein]. (3R)-3-Hydroxybutanoyl-[acyl-carrier protein] + NADP+ <=> Acetoacetyl-[acp] + NADPH + H+ (R04533, EC 1.1.1.100). Catalysed by 3-oxoacyl-[acyl-carrier protein] reductase: GUC22_12640.
3) (3R)-3-Hydroxybutanoyl-[acyl-carrier protein] <=> But-2-enoyl-[acyl-carrier protein]. (3R)-3-Hydroxybutanoyl-[acyl-carrier protein] <=> But-2-enoyl-[acyl-carrier protein] + H2O (R04428, EC 4.2.1.59). Catalysed by 3-hydroxyacyl-[acyl-carrier protein] dehydratase / trans-2-decenoyl-[acyl-carrier protein] isomerase: fabA (GUC22_17315); 3-hydroxyacyl-[acyl-carrier-protein] dehydratase: fabZ (GUC22_21975).
4) But-2-enoyl-[acyl-carrier protein] <=> Butyryl-[acp]. Butyryl-[acp] + NAD+ <=> But-2-enoyl-[acyl-carrier protein] + NADH + H+ (R04429, EC 1.3.1.9). Catalysed by enoyl-[acyl-carrier protein] reductase I: fabI (GUC22_15060). Alternatively: Butyryl-[acp] + NADP+ <=> But-2-enoyl-[acyl-carrier protein] + NADPH + H+ (R04430, EC 1.3.1.10). Catalysed by enoyl-[acyl-carrier protein] reductase I: fabI.
5) Butyryl-[acp] + Malonyl-[acyl-carrier protein] => 3-Oxohexanoyl-[acp]. Butyryl-[acp] + Malonyl-[acyl-carrier protein] <=> 3-Oxohexanoyl-[acp] + CO2 + Acyl-carrier protein (R04952, EC 2.3.1.41). Catalysed by 3-oxoacyl-[acyl-carrier-protein] synthase I: fabB.
6) 3-Oxohexanoyl-[acp] <=> (3R)-3-Hydroxyhexanoyl-[acyl-carrier protein]. (3R)-3-Hydroxyhexanoyl-[acyl-carrier protein] + NADP+ <=> 3-Oxohexanoyl-[acp] + NADPH + H+ (R04953, EC 1.1.1.100). Catalysed by 3-oxoacyl-[acyl-carrier protein] reductase: GUC22_12640.
7) (3R)-3-Hydroxyhexanoyl-[acyl-carrier protein] <=> trans-Hex-2-enoyl-[acp]. (3R)-3-Hydroxyhexanoyl-[acyl-carrier protein] <=> trans-Hex-2-enoyl-[acp] + H2O (R04954, EC 4.2.1.59). Catalysed by 3-hydroxyacyl-[acyl-carrier protein] dehydratase / trans-2-decenoyl-[acyl-carrier protein] isomerase: fabA; 3-hydroxyacyl-[acyl-carrier-protein] dehydratase: fabZ.
8) trans-Hex-2-enoyl-[acp] <=> Hexanoyl-[acp]. Hexanoyl-[acp] + NAD+ <=> trans-Hex-2-enoyl-[acp] + NADH + H+ (R04955, EC 1.3.1.9). Catalysed by enoyl-[acyl-carrier protein] reductase I: fabI. Alternatively: Hexanoyl-[acp] + NADP+ <=> trans-Hex-2-enoyl-[acp] + NADPH + H+ (R04956, EC 1.3.1.10). Catalysed by enoyl-[acyl-carrier protein] reductase I: fabI.
9) Hexanoyl-[acp] + Malonyl-[acyl-carrier protein] => 3-Oxooctanoyl-[acp]. Hexanoyl-[acp] + Malonyl-[acyl-carrier protein] <=> 3-Oxooctanoyl-[acp] + CO2 + Acyl-carrier protein (R04957, EC 2.3.1.41). Catalysed by 3-oxoacyl-[acyl-carrier-protein] synthase I: fabB.
10) 3-Oxooctanoyl-[acp] <=> (3R)-3-Hydroxyoctanoyl-[acyl-carrier protein]. (3R)-3-Hydroxyoctanoyl-[acyl-carrier protein] + NADP+ <=> 3-Oxooctanoyl-[acp] + NADPH + H+ (R04536, EC 1.1.1.100). Catalysed by 3-oxoacyl-[acyl-carrier protein] reductase: GUC22_12640.
11) (3R)-3-Hydroxyoctanoyl-[acyl-carrier protein] <=> trans-Oct-2-enoyl-[acp]. (3R)-3-Hydroxyoctanoyl-[acyl-carrier protein] <=> trans-Oct-2-enoyl-[acp] + H2O (R04537, EC 4.2.1.59). Catalysed by 3-hydroxyacyl-[acyl-carrier protein] dehydratase / trans-2-decenoyl-[acyl-carrier protein] isomerase: fabA; 3-hydroxyacyl-[acyl-carrier-protein] dehydratase: fabZ.
12) trans-Oct-2-enoyl-[acp] <=> Octanoyl-[acp]. Octanoyl-[acp] + NAD+ <=> trans-Oct-2-enoyl-[acp] + NADH + H+ (R04958, EC 1.3.1.9). Catalysed by enoyl-[acyl-carrier protein] reductase I: fabI. Alternatively: Octanoyl-[acp] + NADP+ <=> trans-Oct-2-enoyl-[acp] + NADPH + H+ (R04959, EC 1.3.1.10). Catalysed by enoyl-[acyl-carrier protein] reductase I: fabI.
13) Octanoyl-[acp] + Malonyl-[acyl-carrier protein] => 3-Oxodecanoyl-[acp]. Octanoyl-[acp] + Malonyl-[acyl-carrier protein] <=> 3-Oxodecanoyl-[acp] + CO2 + Acyl-carrier protein (R04960, EC 2.3.1.41). Catalysed by 3-oxoacyl-[acyl-carrier-protein] synthase I: fabB.
14) 3-Oxodecanoyl-[acp] <=> (3R)-3-Hydroxydecanoyl-[acyl-carrier protein]. (3R)-3-Hydroxydecanoyl-[acyl-carrier protein] + NADP+ <=> 3-Oxodecanoyl-[acp] + NADPH (R04534, EC 1.1.1.100). Catalysed by 3-oxoacyl-[acyl-carrier protein] reductase: GUC22_12640.
15) (3R)-3-Hydroxydecanoyl-[acyl-carrier protein] <=> trans-Dec-2-enoyl-[acp]. (3R)-3-Hydroxydecanoyl-[acyl-carrier protein] <=> trans-Dec-2-enoyl-[acp] + H2O (R04535, EC 4.2.1.59). Catalysed by 3-hydroxyacyl-[acyl-carrier protein] dehydratase / trans-2-decenoyl-[acyl-carrier protein] isomerase: fabA; 3-hydroxyacyl-[acyl-carrier-protein] dehydratase: fabZ.
16) trans-Dec-2-enoyl-[acp] <=> Decanoyl-[acp]. Decanoyl-[acp] + NAD+ <=> trans-Dec-2-enoyl-[acp] + NADH + H+ (R04961, EC 1.3.1.9). Catalysed by enoyl-[acyl-carrier protein] reductase I: fabI. Alternatively: Decanoyl-[acp] + NADP+ <=> trans-Dec-2-enoyl-[acp] + NADPH + H+ (R04962, EC 1.3.1.10). Catalysed by enoyl-[acyl-carrier protein] reductase I: fabI.
17) Decanoyl-[acp] + Malonyl-[acyl-carrier protein] => 3-Oxododecanoyl-[acp]. Decanoyl-[acp] + Malonyl-[acyl-carrier protein] <=> 3-Oxododecanoyl-[acp] + CO2 + Acyl-carrier protein (R04963, EC 2.3.1.41). Catalysed by 3-oxoacyl-[acyl-carrier-protein] synthase I: fabB.
18) 3-Oxododecanoyl-[acp] <=> (3R)-3-Hydroxydodecanoyl-[acyl-carrier protein]. (3R)-3-Hydroxydodecanoyl-[acyl-carrier protein] + NADP+ <=> 3-Oxododecanoyl-[acp] + NADPH + H+ (R04964, EC 1.1.1.100). Catalysed by 3-oxoacyl-[acyl-carrier protein] reductase: GUC22_12640.
19) (3R)-3-Hydroxydodecanoyl-[acyl-carrier protein] <=> trans-Dodec-2-enoyl-[acp]. (3R)-3-Hydroxydodecanoyl-[acyl-carrier protein] <=> trans-Dodec-2-enoyl-[acp] + H2O (R04965, EC 4.2.1.59). Catalysed by 3-hydroxyacyl-[acyl-carrier protein] dehydratase / trans-2-decenoyl-[acyl-carrier protein] isomerase: fabA; 3-hydroxyacyl-[acyl-carrier-protein] dehydratase: fabZ.
20) trans-Dodec-2-enoyl-[acp] <=> Dodecanoyl-[acyl-carrier protein]. Dodecanoyl-[acyl-carrier protein] + NAD+ <=> trans-Dodec-2-enoyl-[acp] + NADH + H+ (R04724, EC 1.3.1.9). Catalysed by enoyl-[acyl-carrier protein] reductase I: fabI. Alternatively: Dodecanoyl-[acyl-carrier protein] + NADP+ <=> trans-Dodec-2-enoyl-[acp] + NADPH + H+ (R04725, EC 1.3.1.10). Catalysed by enoyl-[acyl-carrier protein] reductase I: fabI.
21) Dodecanoyl-[acyl-carrier protein] + Malonyl-[acyl-carrier protein] => 3-Oxotetradecanoyl-[acp]. Dodecanoyl-[acyl-carrier protein] + Malonyl-[acyl-carrier protein] <=> 3-Oxotetradecanoyl-[acp] + CO2 + Acyl-carrier protein (R04726, EC 2.3.1.41). Catalysed by 3-oxoacyl-[acyl-carrier-protein] synthase I: fabB.
22) 3-Oxotetradecanoyl-[acp] <=> (3R)-3-Hydroxytetradecanoyl-[acyl-carrier protein]. (3R)-3-Hydroxytetradecanoyl-[acyl-carrier protein] + NADP+ <=> 3-Oxotetradecanoyl-[acp] + NADPH + H+ (R04566, EC 1.1.1.100). Catalysed by 3-oxoacyl-[acyl-carrier protein] reductase: GUC22_12640.
23) (3R)-3-Hydroxytetradecanoyl-[acyl-carrier protein] <=> trans-Tetradec-2-enoyl-[acp]. (3R)-3-Hydroxytetradecanoyl-[acyl-carrier protein] <=> trans-Tetradec-2-enoyl-[acp] + H2O (R04568, EC 4.2.1.59). Catalysed by 3-hydroxyacyl-[acyl-carrier protein] dehydratase / trans-2-decenoyl-[acyl-carrier protein] isomerase: fabA; 3-hydroxyacyl-[acyl-carrier-protein] dehydratase: fabZ.
24) trans-Tetradec-2-enoyl-[acp] <=> Tetradecanoyl-[acp]. Tetradecanoyl-[acp] + NAD+ <=> trans-Tetradec-2-enoyl-[acp] + NADH + H+ (R04966, EC 1.3.1.9). Catalysed by enoyl-[acyl-carrier protein] reductase I: fabI. Alternatively: Tetradecanoyl-[acp] + NADP+ <=> trans-Tetradec-2-enoyl-[acp] + NADPH + H+ (R04967, EC 1.3.1.10). Catalysed by enoyl-[acyl-carrier protein] reductase I: fabI.
25) Tetradecanoyl-[acp] + Malonyl-[acyl-carrier protein] => 3-Oxohexadecanoyl-[acp]. Tetradecanoyl-[acp] + Malonyl-[acyl-carrier protein] <=> 3-Oxohexadecanoyl-[acp] + CO2 + Acyl-carrier protein (R04968, EC 2.3.1.41). Catalysed by 3-oxoacyl-[acyl-carrier-protein] synthase I: fabB.
26) 3-Oxohexadecanoyl-[acp] <=> (3R)-3-Hydroxypalmitoyl-[acyl-carrier protein]. (3R)-3-Hydroxypalmitoyl-[acyl-carrier protein] + NADP+ <=> 3-Oxohexadecanoyl-[acp] + NADPH + H+ (R04543, EC 1.1.1.100). Catalysed by 3-oxoacyl-[acyl-carrier protein] reductase: GUC22_12640.
27) (3R)-3-Hydroxypalmitoyl-[acyl-carrier protein] <=> trans-Hexadec-2-enoyl-[acp]. (3R)-3-Hydroxypalmitoyl-[acyl-carrier protein] <=> trans-Hexadec-2-enoyl-[acp] + H2O (R04544, EC 4.2.1.59). Catalysed by 3-hydroxyacyl-[acyl-carrier protein] dehydratase / trans-2-decenoyl-[acyl-carrier protein] isomerase: fabA; 3-hydroxyacyl-[acyl-carrier-protein] dehydratase: fabZ.
28) trans-Hexadec-2-enoyl-[acp] <=> Hexadecanoyl-[acp]. Hexadecanoyl-[acp] + NAD+ <=> trans-Hexadec-2-enoyl-[acp] + NADH + H+ (R04969, EC 1.3.1.9). Catalysed by enoyl-[acyl-carrier protein] reductase I: fabI. Alternatively: Hexadecanoyl-[acp] + NADP+ <=> trans-Hexadec-2-enoyl-[acp] + NADPH + H+ (R04970, EC 1.3.1.10). Catalysed by enoyl-[acyl-carrier protein] reductase I: fabI.

Fatty acid biosynthesis, initiation (module M00082, partly present):
1) Acetyl-CoA <=> Malonyl-CoA. ATP + Acetyl-CoA + HCO3- <=> ADP + Orthophosphate + Malonyl-CoA (R00742, EC 6.4.1.2). Catalysed by acetyl-CoA carboxylase, biotin carboxylase subunit: accC (GUC22_02380); acetyl-CoA carboxylase carboxyl transferase subunit beta: accD (GUC22_07255); acetyl-CoA carboxylase biotin carboxyl carrier protein: accB (GUC22_02385).
2) Malonyl-CoA => Malonyl-[acyl-carrier protein]. Malonyl-CoA + Acyl-carrier protein <=> CoA + Malonyl-[acyl-carrier protein] (R01626, EC 2.3.1.39). Catalysed by [acyl-carrier-protein] S-malonyltransferase: fabD (GUC22_16200).
3) From the substrate of step 1: Acetyl-CoA => Acetyl-[acyl-carrier protein]. Reaction R01624.
4) Acetyl-[acyl-carrier protein] + Malonyl-[acyl-carrier protein] => Acetoacetyl-[acp]. Reaction R04355 (fabB), as in step 1 of module M00083.
- Alternative to steps 3-4: Acetyl-CoA + Malonyl-[acyl-carrier protein] => Acetoacetyl-[acp]. Acetyl-CoA + Malonyl-[acyl-carrier protein] <=> Acetoacetyl-[acp] + CoA + CO2 (R10707, EC 2.3.1.180). Catalysed by 3-oxoacyl-[acyl-carrier-protein] synthase III: fabH (GUC22_16205).

Further reactions:
- Hexadecanoic acid => Palmitoyl-CoA. ATP + Hexadecanoic acid + CoA <=> AMP + Palmitoyl-CoA + Diphosphate (R01280, EC 6.2.1.3). Catalysed by long-chain-fatty-acid---CoA ligase: fadD (GUC22_10095).
- Acyl-[acyl-carrier protein] + Malonyl-[acyl-carrier protein] => 3-Oxoacyl-[acyl-carrier protein]. Acyl-[acyl-carrier protein] + Malonyl-[acyl-carrier protein] <=> 3-Oxoacyl-[acyl-carrier protein] + CO2 + Acyl-carrier protein (R02768, EC 2.3.1.41). Catalysed by 3-oxoacyl-[acyl-carrier-protein] synthase I: fabB.
- 3-Oxoacyl-[acyl-carrier protein] <=> (3R)-3-Hydroxyacyl-[acyl-carrier protein]. (3R)-3-Hydroxyacyl-[acyl-carrier protein] + NADP+ <=> 3-Oxoacyl-[acyl-carrier protein] + NADPH + H+ (R02767, EC 1.1.1.100). Catalysed by 3-oxoacyl-[acyl-carrier protein] reductase: GUC22_12640.
- (3R)-3-Hydroxyacyl-[acyl-carrier protein] <=> trans-2,3-Dehydroacyl-[acyl-carrier protein]. (3R)-3-Hydroxyacyl-[acyl-carrier protein] <=> trans-2,3-Dehydroacyl-[acyl-carrier protein] + H2O (R10208, EC 4.2.1.59). Catalysed by 3-hydroxyacyl-[acyl-carrier protein] dehydratase / trans-2-decenoyl-[acyl-carrier protein] isomerase: fabA; 3-hydroxyacyl-[acyl-carrier-protein] dehydratase: fabZ.
- trans-2,3-Dehydroacyl-[acyl-carrier protein] <=> Acyl-[acyl-carrier protein]. Acyl-[acyl-carrier protein] + NAD+ <=> trans-2,3-Dehydroacyl-[acyl-carrier protein] + NADH + H+ (R01403, EC 1.3.1.9). Catalysed by enoyl-[acyl-carrier protein] reductase I: fabI.
- trans-2,3-Dehydroacyl-[acyl-carrier protein] <=> Acyl-[acyl-carrier protein]. Acyl-[acyl-carrier protein] + NADP+ <=> trans-2,3-Dehydroacyl-[acyl-carrier protein] + NADPH + H+ (R01404, EC 1.3.1.10). Catalysed by enoyl-[acyl-carrier protein] reductase I: fabI.
- Hexadecanoyl-[acp] + Malonyl-[acyl-carrier protein] => 3-Oxostearoyl-[acp]. Hexadecanoyl-[acp] + Malonyl-[acyl-carrier protein] <=> 3-Oxostearoyl-[acp] + Acyl-carrier protein + CO2 (R07762, EC 2.3.1.41). Catalysed by 3-oxoacyl-[acyl-carrier-protein] synthase I: fabB.
- 3-Oxostearoyl-[acp] <=> (3R)-3-Hydroxyoctadecanoyl-[acyl-carrier protein]. 3-Oxostearoyl-[acp] + NADPH + H+ <=> (3R)-3-Hydroxyoctadecanoyl-[acyl-carrier protein] + NADP+ (R07763, EC 1.1.1.100). Catalysed by 3-oxoacyl-[acyl-carrier protein] reductase: GUC22_12640.
- (3R)-3-Hydroxyoctadecanoyl-[acyl-carrier protein] <=> (2E)-Octadecenoyl-[acp]. (3R)-3-Hydroxyoctadecanoyl-[acyl-carrier protein] <=> (2E)-Octadecenoyl-[acp] + H2O (R07764, EC 2.3.1.-, 4.2.1.-). Catalysed by 3-hydroxyacyl-[acyl-carrier-protein] dehydratase: fabZ.
- (2E)-Octadecenoyl-[acp] <=> Octadecanoyl-[acyl-carrier protein]. (2E)-Octadecenoyl-[acp] + NADH + H+ <=> Octadecanoyl-[acyl-carrier protein] + NAD+ (R07765, EC 1.3.1.9). Catalysed by enoyl-[acyl-carrier protein] reductase I: fabI.
- trans-Dec-2-enoyl-[acp] <=> cis-Dec-3-enoyl-[acp] (R07639, EC 5.3.3.14). Catalysed by 3-hydroxyacyl-[acyl-carrier protein] dehydratase / trans-2-decenoyl-[acyl-carrier protein] isomerase: fabA.
- Long-chain fatty acid => Long-chain acyl-CoA. ATP + Long-chain fatty acid + CoA <=> AMP + Diphosphate + Long-chain acyl-CoA (R00390, EC 6.2.1.3). Catalysed by long-chain-fatty-acid---CoA ligase: fadD.

Modules complete in this genome:
- beta-Oxidation, acyl-CoA synthesis (M00086)
- Fatty acid biosynthesis, elongation (M00083)
